AGORA2 Escherichia coli 99 0814: Nitrogen metabolism
Organism: Escherichia coli 99 0814
7 reactions and 6 genes.

reaction | equation | compartment | EC | gene rule | PMID
CBMTHL: carbamate hydro-lyase | Cyanate + H2O → Carbamate | cytosol | 4.2.1.104 | BC51_RS21200 or WP_000616247.1 | -
CBMTHL2: carbamate hydro-lyase | Carbamate + 2 H+ ⇌ CO2 + Ammonium | cytosol | 4.2.1.104 | WP_000616247.1 or BC51_RS21200 | -
CYNTCNL: Cyanate C-N-lyase | Cyanate + H+ + Bicarbonate ⇌ Carbamate + CO2 | cytosol | - | BC51_RS21200 or WP_000616247.1 | -
HAMNOR: NADH:hydroxylamine oxidoreductase | H2O + NAD+ + Ammonium ⇌ 2 H+ + Hydroxylamine + NADH | cytosol | - | BC51_RS18285 or WP_000458817.1 | -
NODOx: nitric oxide dioxygenase | NADH + 2 Nitric oxide + 2 O2 → H+ + NAD+ + 2 Nitrate | cytosol | 1.14.12.17 | 1005434.3.3314_88.peg | -
NODOy: nitric oxide dioxygenase | NADPH + 2 Nitric oxide + 2 O2 → H+ + NADP+ + 2 Nitrate | cytosol | 1.14.12.17 | 1005434.3.3314_88.peg | -
UGLYCH: Ureidoglycolate hydrolase | H2O + 2 H+ + (-)-Ureidoglycolate → CO2 + glyoxylate + 2 Ammonium | cytosol | 3.5.3.19 | BC51_RS20350 | -

Genes: BC51_RS21200, WP_000616247.1, BC51_RS18285, WP_000458817.1, 1005434.3.3314_88.peg, BC51_RS20350